One subsystem of EMBL GEMs Kandleria vitulina DSM 20405, a genome-scale metabolic model of Kandleria vitulina DSM 20405: 21 reactions and 2 genes.
The model file names no subsystems; reactions are grouped by the subsystem or pathway that their identifiers have in BiGG, VMH, KEGG or MetaCyc, so a group may be only a fragment of its pathway.

1. L-aspartate transport via diffusion (extracellular to periplasm)
   L-Aspartate [extracellular space] ⇌ L-Aspartate [periplasm]

2. Cadmium (Cd+2) transport via diffusion (extracellular to periplasm)
   Cadmium [extracellular space] ⇌ Cadmium [periplasm]

3. Cellobiose transport transport via diffusion extracellular to periplasm
   Cellobiose [extracellular space] ⇌ Cellobiose [periplasm]
   Genes: WP_029069901.1

4. Cellobiose transport via permease
   Cellobiose [periplasm] → Cellobiose [cytosol]

5. Chloride (Cl-1) transport via diffusion (extracellular to periplasm)
   Chloride [extracellular space] ⇌ Chloride [periplasm]

6. D-arabinose transport via diffusion (extracellular to periplasm)
   D Arabinose [extracellular space] ⇌ D Arabinose [periplasm]
   Genes: WP_029069901.1

7. Iron (II) transport via diffusion (extracellular to periplasm)
   Fe2+ [extracellular space] ⇌ Fe2+ [periplasm]

8. Glycero-3-phosphoethanolamine transport via diffusion (extracellular to periplasm)
   Sn-Glycero-3-phosphoethanolamine [extracellular space] ⇌ Sn-Glycero-3-phosphoethanolamine [periplasm]

9. Glucose transport via diffusion (extracellular to periplasm)
   D-Glucose [extracellular space] ⇌ D-Glucose [periplasm]

10. H2O transport via diffusion (extracellular to periplasm)
   H2O [extracellular space] ⇌ H2O [periplasm]
   Genes: WP_031589204.1 (can also be spontaneous)

11. Magnesium (Mg+2) transport via diffusion (extracellular to periplasm)
   Magnesium [extracellular space] ⇌ Magnesium [periplasm]

12. Ammonia transport via diffusion (extracellular to periplasm)
   Ammonium [extracellular space] ⇌ Ammonium [periplasm]
   Genes: none (spontaneous)

13. Nitrite transport via diffusion (extracellular to periplasm)
   Nitrite [extracellular space] ⇌ Nitrite [periplasm]

14. Putrescine transport via diffusion (extracellular to periplasm)
   Putrescine [extracellular space] ⇌ Putrescine [periplasm]

15. Raffinose transport transport via diffusion extracellular to periplasm
   Raffinose [extracellular space] ⇌ Raffinose [periplasm]
   Genes: WP_029069901.1

16. Ribose transport via diffusion (extracellular to periplasm)
   D-Ribose [extracellular space] ⇌ D-Ribose [periplasm]

17. L-serine transport via diffusion (extracellular to periplasm)
   L-Serine [extracellular space] ⇌ L-Serine [periplasm]

18. Sulfate transport via diffusion (extracellular to periplasm)
   Sulfate [extracellular space] ⇌ Sulfate [periplasm]

19. Sucrose transport transport via diffusion (extracellular to periplasm)
   Sucrose [extracellular space] ⇌ Sucrose [periplasm]

20. L-threonine transport via diffusion (extracellular to periplasm)
   L-Threonine [extracellular space] ⇌ L-Threonine [periplasm]

21. Uracil transport via diffusion (extracellular to periplasm)
   Uracil [extracellular space] ⇌ Uracil [periplasm]

Genes: WP_029069901.1, WP_031589204.1

Subsystem: Transport, Outer Membrane Porin